Klebsiella_aerogenes_MODEL (pavan-kumar-s/community_modelling): Lipopolysaccharide Biosynthesis / Recycling
Organism: Klebsiella aerogenes
10 reactions and 2 genes.
The model file names no subsystems; reactions are grouped by the subsystem or pathway that their identifiers have in BiGG, VMH, KEGG or MetaCyc, so a group may be only a fragment of its pathway.

1. LPS heptose kinase I (LPS core synthesis)
   heptosyl-heptosyl-kdo2-lipidA + ATP => ADP + phospho-heptosyl-heptosyl-kdo2-lipidA + 4 H+  (cytosol)

2. heptosyltransferase III (LPS core synthesis)
   ADP-L-glycero-D-manno-heptose + phospho-heptosyl-heptosyl-kdo2-lipidA <=> ADP + heptosyl-phospho-heptosyl-heptosyl-kdo2-lipidA  (cytosol)
   Genes: Klebsiella_aerogenes.CDS.3434 and Klebsiella_aerogenes.CDS.3797

3. LPS heptose kinase II (LPS core synthesis)
   ATP + heptosyl-phospho-heptosyl-heptosyl-kdo2-lipidA => ADP + H+ + phospho-heptosyl-phospho-heptosyl-heptosyl-kdo2-lipidA  (cytosol)

4. 3-deoxy-D-manno-octulosonic acid transferase III (LPS core biosynthesis)
   phospho-heptosyl-phospho-heptosyl-heptosyl-kdo2-lipidA + CMP-KDO => CMP + kdo-phospho-heptosyl-phospho-heptosyl-heptosyl-kdo2-lipidA + H+  (cytosol)

5. rhamnosyltransferase I (LPS core biosynthesis)
   kdo-phospho-heptosyl-phospho-heptosyl-heptosyl-kdo2-lipidA + 4 H+ + dTDP-rhamnose => inner core oligosaccharide lipid A + dTDP  (cytosol)

6. glucosyltransferase I (LPS core synthesis)
   inner core oligosaccharide lipid A + UDP-glucose => glucosyl-inner core oligosaccharide lipid A + 4 H+ + UDP  (cytosol)

7. galactosyltransferase I (LPS core synthesis)
   UDP-glucose + glucosyl-inner core oligosaccharide lipid A => galactosyl-glucosyl-inner core oligosaccharide lipid A + UDP  (cytosol)

8. glucosyltransferase II (LPS core synthesis)
   UDP-glucose + galactosyl-glucosyl-inner core oligosaccharide lipid A => glucosyl-galactosyl-glucosyl-inner core oligosaccharide lipid A + UDP  (cytosol)

9. glucosyltransferase III (LPS core synthesis)
   UDP-glucose + glucosyl-galactosyl-glucosyl-inner core oligosaccharide lipid A => UDP + glucosyl-glucosyl-galactosyl-glucosyl-inner core oligosaccharide lipid A  (cytosol)

10. heptosyltransferase IV (LPS core synthesis)
   glucosyl-glucosyl-galactosyl-glucosyl-inner core oligosaccharide lipid A + ADP-L-glycero-D-manno-heptose => ADP + core oligosaccharide lipid A  (cytosol)